One subsystem of AGORA2 Kluyvera intermedia NBRC 102594 ATCC 33110, a genome-scale metabolic model of Kluyvera intermedia NBRC 102594 ATCC 33110, version 2.01: 8 reactions and 11 genes.
Reactions are grouped by the subsystem they have in other AGORA2 strains.

reaction | equation | compartment | EC | gene rule | PMID
2-Oxo-2,5-dihydrofuran-5-acetate delta3-delat2-isomerase | Muconolactone <=> 5-Oxo-4,5-dihydrofuran-2-acetate | cytoplasm | 5.3.3.4 | KIN01S_RS11270 | -
3-oxoadipate enol-lactone hydrolase | 5-Oxo-4,5-dihydrofuran-2-acetate + H2O => 3-Oxoadipate + H+ | cytoplasm | 3.1.1.24 | KIN01S_RS03785 | -
4-oxalocrotonate tautomerase | 2-Hydroxymuconate <=> 4-Oxalocrotonate | cytoplasm | 5.3.2.6 | KIN01S_RS03475 | -
protocatechuate 3,4-dioxygenase | Protocatechuate + O2 => 3-Carboxy-cis,cis-muconate + 2 H+ | cytoplasm | 1.13.11.3 | KIN01S_RS03915 or KIN01S_RS03910 | -
2-Carboxy-2,5-dihydro-5-oxofuran-2-acetate lyase (decyclizing) | 2-Carboxy-2,5-dihydro-5-oxofuran-2-acetate <=> 3-Carboxy-cis,cis-muconate + H+ | cytoplasm | 5.5.1.2 | KIN01S_RS03790 | -
catechol 1,2-dioxygenase | Catechol + O2 => cis,cis-Muconate + H+ | cytoplasm | 1.13.11.1 | KIN01S_RS11275 | -
muconate cycloisomerase | cis,cis-Muconate + H+ <=> mucolactone | cytoplasm | 5.5.1.1 | KIN01S_RS11265 | -
4-carboxymuconolactone decarboxylase | 2-Carboxy-2,5-dihydro-5-oxofuran-2-acetate + H+ => 5-Oxo-4,5-dihydrofuran-2-acetate + CO2 | cytoplasm | 4.1.1.44 | KIN01S_RS14910 or KIN01S_RS03780 or KIN01S_RS12065 | -

Subsystem: Benzoate degradation